L-ornithine biosynthesis II in an organism or community that the file does not name
Subsystem of output_orthofinder_from_UTI89 (PaulineGHG/aucomana), a genome-scale metabolic model of an organism or community that the file does not name. It holds 4 reactions and 4 genes.

1. NADP-specific glutamate dehydrogenase
   NAD(P)+ + H2O + L-glutamate ⇌ NAD(P)H + 2-oxoglutarate + ammonium + H+  (cytosol)
   Genes: LF82_0823

2. Ornithine--oxo-glutarate aminotransferase
   L-ornithine + 2-oxoglutarate ⇌ L-glutamate + L-glutamate-5-semialdehyde  (cytosol)
   Genes: LF82_3225

3. glutamate 5-kinase
   L-glutamate + ATP → γ-L-glutamyl 5-phosphate + ADP  (cytosol)
   Genes: LF82_1727

4. gamma-glutamyl phosphate reductase
   γ-L-glutamyl 5-phosphate + NADPH + H+ → NADP+ + L-glutamate-5-semialdehyde + phosphate  (cytosol)
   Genes: LF82_1726

Genes: LF82_0823, LF82_1727, LF82_1726, LF82_3225